Pentose phosphate pathway in an organism or community that the file does not name
Subsystem of SRR9220518.asm1 (Gibbons-Lab/2021_microbiome_course_data), a genome-scale metabolic model of an organism or community that the file does not name. It holds 14 reactions and 14 genes.
The model file names no subsystems; reactions are grouped by the subsystem or pathway that their identifiers have in BiGG, VMH, KEGG or MetaCyc, so a group may be only a fragment of its pathway.

1. Sedoheptulose 1,7-bisphosphate D-glyceraldehyde-3-phosphate-lyase, EC 4.1.2.13
   Sedoheptulose 1,7-bisphosphate ⇌ Dihydroxyacetone phosphate + D-Erythrose 4-phosphate  (cytosol)
   Genes: k141_28_75
   Rhea 30167, 30168; KEGG R01829; MetaNetX MNXR99461

2. Transaldolase, EC 2.2.1.2
   Glyceraldehyde 3-phosphate + Sedoheptulose 7-phosphate ⇌ D-Erythrose 4-phosphate + D-Fructose 6-phosphate  (cytosol)
   Genes: k141_24_46
   Rhea 17053, 17054; KEGG R01827; MetaNetX MNXR104715

3. Transketolase, EC 2.2.1.1
   D-Erythrose 4-phosphate + D-Xylulose 5-phosphate ⇌ D-Fructose 6-phosphate + Glyceraldehyde 3-phosphate  (cytosol)
   Genes: k141_24_47
   Rhea 27626, 27627; KEGG R01830; MetaNetX MNXR104869

4. Transketolase, EC 2.2.1.1
   Alpha-D-Ribose 5-phosphate + D-Xylulose 5-phosphate ⇌ Glyceraldehyde 3-phosphate + Sedoheptulose 7-phosphate  (cytosol)
   Genes: k141_24_47
   MetaNetX MNXR104868

5. Glucose 6-phosphate dehydrogenase, EC 1.1.1.363, 1.1.1.49
   D-Glucose 6-phosphate + NADP+ ⇌ 6-phospho-D-glucono-1,5-lactone + H+ + NADPH  (cytosol)
   Genes: k141_30_190
   Rhea 15841, 15842; KEGG R00835; MetaNetX MNXR99907

6. 6-phosphogluconolactonase, EC 3.1.1.31
   6-phospho-D-glucono-1,5-lactone + H2O → 6-Phospho-D-gluconate + H+  (cytosol)
   Genes: k141_30_192 or k141_9_28
   Rhea 12556, 12557; KEGG R02035; MetaNetX MNXR102539

7. 6-phosphogluconate dehydratase, EC 4.2.1.12
   6-Phospho-D-gluconate → 2-Dehydro-3-deoxy-D-gluconate 6-phosphate + H2O  (cytosol)
   Genes: k141_14_53 or k141_30_84
   Rhea 17277, 17278; KEGG R02036; MetaNetX MNXR97898

8. 2-dehydro-3-deoxy-phosphogluconate aldolase, EC 4.1.2.14, 4.1.2.55
   2-Dehydro-3-deoxy-D-gluconate 6-phosphate → Glyceraldehyde 3-phosphate + Pyruvate  (cytosol)
   Rhea 17089, 17090; KEGG R05605; MetaNetX MNXR97897

9. Phosphogluconate dehydrogenase, EC 1.1.1.351, 1.1.1.44
   6-Phospho-D-gluconate + NADP+ → CO2 + NADPH + D-Ribulose 5-phosphate  (cytosol)
   Genes: k141_30_187 or k141_35_42
   Rhea 10116, 10117; KEGG R01528; MetaNetX MNXR100389

10. Ribulose 5-phosphate 3-epimerase, EC 5.1.3.1
   D-Ribulose 5-phosphate ⇌ D-Xylulose 5-phosphate  (cytosol)
   Genes: k141_24_89
   Rhea 13677, 13678; KEGG R01529; MetaNetX MNXR104083

11. Phosphoketolase (xylulose-5-phosphate utilizing)
   Phosphate + D-Xylulose 5-phosphate → Acetyl phosphate + Glyceraldehyde 3-phosphate + H2O  (cytosol)
   Genes: k141_30_251

12. Ribose-5-phosphate isomerase, EC 5.3.1.6
   Alpha-D-Ribose 5-phosphate ⇌ D-Ribulose 5-phosphate  (cytosol)
   Genes: k141_35_210
   MetaNetX MNXR104084

13. Glucose 6 phosphate isomerase, EC 5.1.3.15, 5.3.1.9
   D-Glucose 6-phosphate ⇌ Beta D glucose 6 phosphate  (cytosol)
   Genes: k141_35_78
   MetaNetX MNXR99909

14. Beta-D-Glucose-6-phosphate NADP+ 1-oxoreductase, EC 1.1.1.363, 1.1.1.49
   Beta D glucose 6 phosphate + NADP+ → 6-phospho-D-glucono-1,5-lactone + H+ + NADPH  (cytosol)
   Genes: k141_30_190
   KEGG R02736; MetaNetX MNXR99903